# Microbial metabolism in diverse environments - Clostridium scatologenes (part 1 of 2)
KEGG pathway csq01120
Organism: Clostridium scatologenes (Prokaryotes > Bacteria > Clostridia > Clostridium)
Projected from a reference pathway through KEGG orthologs, so not all of it need apply to this organism.
Class: Pathway map

[Reductive acetyl-CoA pathway (Wood-Ljungdahl pathway) (module M00377, complete in this genome)]
Step 1: CO2 <=> CO. CO + H2O + 2 Oxidized ferredoxin <=> CO2 + 2 Reduced ferredoxin + 2 H+ (R07157, EC 1.2.7.4). Catalysed by anaerobic carbon-monoxide dehydrogenase iron sulfur subunit: CSCA_0539, CSCA_1515, CSCA_2752; anaerobic carbon-monoxide dehydrogenase catalytic subunit: CSCA_1153, CSCA_1513, CSCA_3645, CSCA_4539.
Step 2: From the substrate of step 1: CO2 <=> Formate. CO2 + Hydrogen <=> Formate (R12754, EC 1.17.98.5). Catalysed by formate dehydrogenase (hydrogenase) / hydrogen-dependent carbon dioxide reductase: CSCA_2582, CSCA_4944; iron hydrogenase HydA2: CSCA_4949.
Step 3: Formate + Tetrahydrofolate <=> 10-Formyltetrahydrofolate. Tetrahydrofolate + Formate + ATP <=> ADP + Orthophosphate + 10-Formyltetrahydrofolate (R00943, EC 6.3.4.3). Catalysed by formate--tetrahydrofolate ligase: CSCA_4541, CSCA_4935.
Step 4: 10-Formyltetrahydrofolate <=> 5,10-Methenyltetrahydrofolate. 5,10-Methenyltetrahydrofolate + H2O <=> 10-Formyltetrahydrofolate + H+ (R01655, EC 3.5.4.9). Catalysed by methylenetetrahydrofolate dehydrogenase (NADP+) / methenyltetrahydrofolate cyclohydrolase: CSCA_4543.
Step 5: 5,10-Methenyltetrahydrofolate <=> 5,10-Methylenetetrahydrofolate. 5,10-Methylenetetrahydrofolate + NADP+ <=> 5,10-Methenyltetrahydrofolate + NADPH (R01220, EC 1.5.1.5). Catalysed by methylenetetrahydrofolate dehydrogenase (NADP+) / methenyltetrahydrofolate cyclohydrolase: CSCA_4543.
Step 6: 5,10-Methylenetetrahydrofolate <=> 5-Methyltetrahydrofolate. 5-Methyltetrahydrofolate + NAD+ <=> 5,10-Methylenetetrahydrofolate + NADH + H+ (R07168, EC 1.5.1.54). Catalysed by methylenetetrahydrofolate reductase (NADH): CSCA_3668, CSCA_4545.
Step 7: CO + 5-Methyltetrahydrofolate <=> Tetrahydrofolate + Acetyl-CoA. 5-Methyltetrahydrofolate + Co(I) corrinoid protein + H+ <=> Methyl-Co(III) corrinoid protein + Tetrahydrofolate (R02289, EC 2.1.1.258). Catalysed by 5-methyltetrahydrofolate corrinoid/iron sulfur protein methyltransferase: CSCA_0288, CSCA_4550, CSCA_5050. Then: Acetyl-CoA + Co(I) corrinoid protein + H+ <=> CO + Methyl-Co(III) corrinoid protein + CoA (R08433, EC 2.3.1.169). Catalysed by acetyl-CoA synthase: CSCA_4551. Alternatively: Tetrahydrofolate + Acetyl-CoA <=> 5-Methyltetrahydrofolate + CoA + CO (R10243, EC 2.1.1.258, 2.3.1.169). Catalysed by acetyl-CoA decarbonylase/synthase, CODH/ACS complex subunit delta: CSCA_4548; acetyl-CoA decarbonylase/synthase, CODH/ACS complex subunit gamma: CSCA_4549; acetyl-CoA synthase: CSCA_4551; 5-methyltetrahydrofolate corrinoid/iron sulfur protein methyltransferase: CSCA_0288, CSCA_4550, CSCA_5050.

[Pentose phosphate pathway, non-oxidative phase, fructose-6P => ribose-5P (module M00007, complete in this genome)]
Step 1: D-Fructose 6-phosphate + D-Glyceraldehyde 3-phosphate <=> D-Erythrose 4-phosphate + D-Xylulose 5-phosphate (R01067, EC 2.2.1.1). Catalysed by transketolase: CSCA_0021, CSCA_0022, CSCA_0268, CSCA_0269, CSCA_0355, CSCA_0356, CSCA_2302, CSCA_2303, CSCA_4397, CSCA_4398.
Step 2: D-Erythrose 4-phosphate + D-Fructose 6-phosphate <=> Sedoheptulose 7-phosphate + D-Glyceraldehyde 3-phosphate. Sedoheptulose 7-phosphate + D-Glyceraldehyde 3-phosphate <=> D-Erythrose 4-phosphate + D-Fructose 6-phosphate (R08575, EC 2.2.1.2). Catalysed by transaldolase: CSCA_4029.
Step 3: Sedoheptulose 7-phosphate + D-Glyceraldehyde 3-phosphate <=> D-Ribose 5-phosphate + D-Xylulose 5-phosphate (R01641, EC 2.2.1.1). Catalysed by transketolase: CSCA_0021, CSCA_0022, CSCA_0268, CSCA_0269, CSCA_0355, CSCA_0356, CSCA_2302, CSCA_2303, CSCA_4397, CSCA_4398.
Step 4: D-Xylulose 5-phosphate <=> D-Ribulose 5-phosphate. D-Ribulose 5-phosphate <=> D-Xylulose 5-phosphate (R01529, EC 5.1.3.1). Catalysed by ribulose-phosphate 3-epimerase: CSCA_2833.
Step 5: D-Ribulose 5-phosphate <=> D-Ribose 5-phosphate. D-Ribose 5-phosphate <=> D-Ribulose 5-phosphate (R01056, EC 5.3.1.6). Catalysed by ribose 5-phosphate isomerase B: CSCA_3925.

[Galacturonate degradation, bacteria, galacturonate => pyruvate + glyceraldehyde-3P (module M00631, complete in this genome)]
Step 1: D-Galacturonate <=> D-Tagaturonate (R01983, EC 5.3.1.12). Catalysed by glucuronate isomerase: CSCA_0002, CSCA_0489.
Step 2: D-Tagaturonate <=> D-Altronate. D-Altronate + NAD+ <=> D-Tagaturonate + NADH + H+ (R02555, EC 1.1.1.58). Catalysed by tagaturonate reductase: CSCA_0006.
Step 3: D-Altronate <=> 2-Dehydro-3-deoxy-D-gluconate. D-Altronate <=> 2-Dehydro-3-deoxy-D-gluconate + H2O (R01540, EC 4.2.1.7). Catalysed by altronate hydrolase: CSCA_0007.
Step 4: 2-Dehydro-3-deoxy-D-gluconate <=> 2-Dehydro-3-deoxy-6-phospho-D-gluconate. ATP + 2-Dehydro-3-deoxy-D-gluconate <=> ADP + 2-Dehydro-3-deoxy-6-phospho-D-gluconate (R01541, EC 2.7.1.45). Catalysed by 2-dehydro-3-deoxygluconokinase: CSCA_0009, CSCA_0485.
Step 5: 2-Dehydro-3-deoxy-6-phospho-D-gluconate <=> Pyruvate + D-Glyceraldehyde 3-phosphate. 2-Dehydro-3-deoxy-6-phospho-D-gluconate <=> D-Glyceraldehyde 3-phosphate + Pyruvate (R05605, EC 4.1.2.14). Catalysed by 2-dehydro-3-deoxyphosphogluconate aldolase / (4S)-4-hydroxy-2-oxoglutarate aldolase: CSCA_0008, CSCA_0491, CSCA_2066.

[Phosphate acetyltransferase-acetate kinase pathway, acetyl-CoA => acetate (module M00579, complete in this genome)]
Step 1: Acetyl-CoA <=> Acetyl phosphate. Acetyl-CoA + Orthophosphate <=> CoA + Acetyl phosphate (R00230, EC 2.3.1.8). Catalysed by phosphate acetyltransferase: CSCA_2820; putative phosphotransacetylase: CSCA_1616, CSCA_4496, CSCA_5275.
Step 2: Acetyl phosphate <=> Acetate. ATP + Acetate <=> ADP + Acetyl phosphate (R00315, EC 2.7.2.1). Catalysed by acetate kinase: CSCA_2819.

[Reductive pentose phosphate cycle (Calvin cycle) (module M00165, partly present)]
Step 1: CO2 + D-Ribulose 1,5-bisphosphate <=> 3-Phospho-D-glycerate. Reaction R00024. No gene is listed for this step.
Step 2: 3-Phospho-D-glycerate <=> 3-Phospho-D-glyceroyl phosphate. ATP + 3-Phospho-D-glycerate <=> ADP + 3-Phospho-D-glyceroyl phosphate (R01512, EC 2.7.2.3). Catalysed by phosphoglycerate kinase: CSCA_3827.
Step 3: 3-Phospho-D-glyceroyl phosphate <=> D-Glyceraldehyde 3-phosphate. D-Glyceraldehyde 3-phosphate + Orthophosphate + NAD+ <=> 3-Phospho-D-glyceroyl phosphate + NADH + H+ (R01061, EC 1.2.1.12, 1.2.1.59). Catalysed by glyceraldehyde 3-phosphate dehydrogenase (phosphorylating): CSCA_3828; glyceraldehyde-3-phosphate dehydrogenase (NAD(P)+) (phosphorylating): CSCA_2458. Alternatively: D-Glyceraldehyde 3-phosphate + Orthophosphate + NADP+ <=> 3-Phospho-D-glyceroyl phosphate + NADPH + H+ (R01063, EC 1.2.1.59). Catalysed by glyceraldehyde-3-phosphate dehydrogenase (NAD(P)+) (phosphorylating): CSCA_2458.
Step 4: D-Glyceraldehyde 3-phosphate <=> Glycerone phosphate (R01015, EC 5.3.1.1). Catalysed by triosephosphate isomerase (TIM): CSCA_3826.
Step 5: D-Glyceraldehyde 3-phosphate + Glycerone phosphate <=> D-Fructose 1,6-bisphosphate. D-Fructose 1,6-bisphosphate <=> Glycerone phosphate + D-Glyceraldehyde 3-phosphate (R01068, EC 4.1.2.13). Catalysed by fructose-bisphosphate aldolase, class II: CSCA_0117, CSCA_0359, CSCA_1202, CSCA_3798, CSCA_3799, CSCA_3874.
Step 6: D-Fructose 1,6-bisphosphate <=> D-Fructose 6-phosphate. D-Fructose 1,6-bisphosphate + H2O <=> D-Fructose 6-phosphate + Orthophosphate (R00762, EC 3.1.3.11). Catalysed by fructose-1,6-bisphosphatase II: CSCA_1486; fructose-1,6-bisphosphatase III: CSCA_5128.
Step 7: D-Fructose 6-phosphate + D-Glyceraldehyde 3-phosphate <=> D-Erythrose 4-phosphate + D-Xylulose 5-phosphate. Reaction R01067 (CSCA_0021, CSCA_0022, CSCA_0268, CSCA_0269, CSCA_0355, CSCA_0356, CSCA_2302, CSCA_2303, CSCA_4397, CSCA_4398), as in step 1 of module M00007.
Step 8: D-Erythrose 4-phosphate + Glycerone phosphate <=> Sedoheptulose 1,7-bisphosphate. Sedoheptulose 1,7-bisphosphate <=> Glycerone phosphate + D-Erythrose 4-phosphate (R01829, EC 4.1.2.13). Catalysed by fructose-bisphosphate aldolase, class II: CSCA_0117, CSCA_0359, CSCA_1202, CSCA_3798, CSCA_3799, CSCA_3874.
Step 9: From the product of step 7: D-Erythrose 4-phosphate + D-Fructose 6-phosphate <=> Sedoheptulose 7-phosphate + D-Glyceraldehyde 3-phosphate. Reaction R08575 (CSCA_4029), as in step 2 of module M00007.
Step 10: From the product of step 8: Sedoheptulose 1,7-bisphosphate <=> Sedoheptulose 7-phosphate. Reaction R01845. No gene is listed for this step.
Step 11: Sedoheptulose 7-phosphate + D-Glyceraldehyde 3-phosphate <=> D-Ribose 5-phosphate + D-Xylulose 5-phosphate. Reaction R01641 (CSCA_0021, CSCA_0022, CSCA_0268, CSCA_0269, CSCA_0355, CSCA_0356, CSCA_2302, CSCA_2303, CSCA_4397, CSCA_4398), as in step 3 of module M00007.
Step 12: D-Ribose 5-phosphate <=> D-Ribulose 5-phosphate. Reaction R01056 (CSCA_3925), as in step 5 of module M00007.
Step 13: From the product of step 11: D-Xylulose 5-phosphate <=> D-Ribulose 5-phosphate. Reaction R01529 (CSCA_2833), as in step 4 of module M00007.
Step 14: D-Ribulose 5-phosphate <=> D-Ribulose 1,5-bisphosphate. Reaction R01523. No gene is listed for this step.

[Reductive citrate cycle (Arnon-Buchanan cycle) (module M00173, partly present)]
Step 1: Acetyl-CoA <=> Pyruvate. 2 Reduced ferredoxin + Acetyl-CoA + CO2 + 2 H+ <=> 2 Oxidized ferredoxin + Pyruvate + CoA (R01196, EC 1.2.7.1, 1.2.7.11). Catalysed by pyruvate ferredoxin oxidoreductase alpha subunit: CSCA_2110, CSCA_2554; pyruvate ferredoxin oxidoreductase beta subunit: CSCA_2109, CSCA_2553; pyruvate ferredoxin oxidoreductase delta subunit: CSCA_2111, CSCA_2555; pyruvate ferredoxin oxidoreductase gamma subunit: CSCA_2112, CSCA_2556; 2-oxoglutarate/2-oxoacid ferredoxin oxidoreductase subunit alpha: CSCA_1340, CSCA_2389, CSCA_4351, CSCA_5031; 2-oxoglutarate/2-oxoacid ferredoxin oxidoreductase subunit beta: CSCA_1341, CSCA_2388, CSCA_4352, CSCA_5032; pyruvate-ferredoxin/flavodoxin oxidoreductase: CSCA_1352, CSCA_3215. Alternatively: Pyruvate + CoA + Oxidized flavodoxin <=> Acetyl-CoA + CO2 + Reduced flavodoxin (R10866, EC 1.2.8.1). Catalysed by pyruvate-ferredoxin/flavodoxin oxidoreductase: CSCA_1352, CSCA_3215.
Step 2: Pyruvate <=> Phosphoenolpyruvate. ATP + Pyruvate + Orthophosphate <=> AMP + Phosphoenolpyruvate + Diphosphate (R00206, EC 2.7.9.1). Catalysed by pyruvate, orthophosphate dikinase: CSCA_1737, CSCA_2051, CSCA_3517.
Step 3: Phosphoenolpyruvate <=> Oxaloacetate. Reaction R00345. No gene is listed for this step.
Alternative to steps 2-3: Pyruvate <=> Oxaloacetate. ATP + Pyruvate + HCO3- <=> ADP + Orthophosphate + Oxaloacetate (R00344, EC 6.4.1.1). Catalysed by pyruvate carboxylase: CSCA_4563.
Step 4: Oxaloacetate <=> (S)-Malate. Reaction R00342. No gene is listed for this step.
Step 5: (S)-Malate <=> Fumarate. (S)-Malate <=> Fumarate + H2O (R01082, EC 4.2.1.2). Catalysed by fumarate hydratase subunit alpha: CSCA_4329; fumarate hydratase subunit beta: CSCA_4330.
Step 6: Fumarate <=> Succinate. Quinone + Succinate <=> Hydroquinone + Fumarate (R02164, EC 1.3.5.1). Catalysed by succinate dehydrogenase flavoprotein subunit: CSCA_1733; succinate dehydrogenase iron-sulfur subunit: CSCA_1735.
Step 7: Succinate <=> Succinyl-CoA. Reaction R00405. No gene is listed for this step.
Step 8: Succinyl-CoA <=> 2-Oxoglutarate. 2 Reduced ferredoxin + Succinyl-CoA + CO2 + 2 H+ <=> 2 Oxidized ferredoxin + 2-Oxoglutarate + CoA (R01197, EC 1.2.7.11, 1.2.7.3). Catalysed by 2-oxoglutarate/2-oxoacid ferredoxin oxidoreductase subunit alpha: CSCA_1340, CSCA_2389, CSCA_4351, CSCA_5031; 2-oxoglutarate/2-oxoacid ferredoxin oxidoreductase subunit beta: CSCA_1341, CSCA_2388, CSCA_4352, CSCA_5032; 2-oxoglutarate ferredoxin oxidoreductase subunit delta: CSCA_1339, CSCA_2390, CSCA_4350, CSCA_5030; 2-oxoglutarate ferredoxin oxidoreductase subunit gamma: CSCA_1342, CSCA_2387, CSCA_4353, CSCA_5033.
Step 9: 2-Oxoglutarate <=> Isocitrate. Reaction R00267. No gene is listed for this step.
Step 10: Isocitrate <=> cis-Aconitate. Isocitrate <=> cis-Aconitate + H2O (R01900, EC 4.2.1.3). Catalysed by aconitate hydratase: CSCA_4896.
Step 11: cis-Aconitate <=> Citrate. Citrate <=> cis-Aconitate + H2O (R01325, EC 4.2.1.3). Catalysed by aconitate hydratase: CSCA_4896.
Step 12: Citrate <=> (3S)-Citryl-CoA. Reaction R01322. No gene is listed for this step.
Step 13: (3S)-Citryl-CoA <=> Oxaloacetate + Acetyl-CoA. Reaction R00354. No gene is listed for this step.

[Pentose phosphate pathway (Pentose phosphate cycle) (module M00004, partly present)]
Step 1: beta-D-Glucose 6-phosphate <=> D-Glucono-1,5-lactone 6-phosphate. Reaction R02736 or R10907. No gene is listed for this step.
Step 2: D-Glucono-1,5-lactone 6-phosphate <=> 6-Phospho-D-gluconate. Reaction R02035. No gene is listed for this step.
Step 3: 6-Phospho-D-gluconate <=> D-Ribulose 5-phosphate. Reaction R01528 or R10221. No gene is listed for this step.
Step 4: D-Ribulose 5-phosphate <=> D-Xylulose 5-phosphate. Reaction R01529 (CSCA_2833), as in step 4 of module M00007.
Step 5: From the product of step 3: D-Ribulose 5-phosphate <=> D-Ribose 5-phosphate. Reaction R01056 (CSCA_3925), as in step 5 of module M00007.
Step 6: D-Ribose 5-phosphate + D-Xylulose 5-phosphate <=> Sedoheptulose 7-phosphate + D-Glyceraldehyde 3-phosphate. Reaction R01641 (CSCA_0021, CSCA_0022, CSCA_0268, CSCA_0269, CSCA_0355, CSCA_0356, CSCA_2302, CSCA_2303, CSCA_4397, CSCA_4398), as in step 3 of module M00007.
Step 7: Sedoheptulose 7-phosphate + D-Glyceraldehyde 3-phosphate <=> D-Erythrose 4-phosphate + D-Fructose 6-phosphate. Reaction R08575 (CSCA_4029), as in step 2 of module M00007.
Step 8: D-Erythrose 4-phosphate + D-Xylulose 5-phosphate <=> D-Fructose 6-phosphate + D-Glyceraldehyde 3-phosphate. Reaction R01067 (CSCA_0021, CSCA_0022, CSCA_0268, CSCA_0269, CSCA_0355, CSCA_0356, CSCA_2302, CSCA_2303, CSCA_4397, CSCA_4398), as in step 1 of module M00007.
Step 9: D-Fructose 6-phosphate <=> alpha-D-Glucose 6-phosphate. alpha-D-Glucose 6-phosphate <=> D-Fructose 6-phosphate (R13199, EC 5.3.1.9). Catalysed by glucose-6-phosphate isomerase: CSCA_4606.
Step 10: alpha-D-Glucose 6-phosphate <=> beta-D-Glucose 6-phosphate (R02739, EC 5.3.1.9). Catalysed by glucose-6-phosphate isomerase: CSCA_4606.

[Further reactions]
Acetyl-CoA <=> Malonyl-CoA. ATP + Acetyl-CoA + HCO3- <=> ADP + Orthophosphate + Malonyl-CoA (R00742, EC 6.4.1.2). Catalysed by acetyl-CoA carboxylase, biotin carboxylase subunit: CSCA_4175; acetyl-CoA carboxylase carboxyl transferase subunit alpha: CSCA_4177; acetyl-CoA carboxylase carboxyl transferase subunit beta: CSCA_4176; acetyl-CoA carboxylase biotin carboxyl carrier protein: CSCA_4173.
(S)-Methylmalonyl-CoA <=> (R)-Methylmalonyl-CoA. (R)-Methylmalonyl-CoA <=> (S)-Methylmalonyl-CoA (R02765, EC 5.1.99.1). Catalysed by methylmalonyl-CoA/ethylmalonyl-CoA epimerase: CSCA_5293.
(R)-Methylmalonyl-CoA <=> Succinyl-CoA (R00833, EC 5.4.99.2). Catalysed by methylmalonyl-CoA mutase, N-terminal domain: CSCA_5290; methylmalonyl-CoA mutase, C-terminal domain: CSCA_5291.
4-Hydroxybutyryl-CoA <=> Crotonoyl-CoA. 4-Hydroxybutyryl-CoA <=> Crotonoyl-CoA + H2O (R10782, EC 4.2.1.120). Catalysed by 4-hydroxybutyryl-CoA dehydratase / vinylacetyl-CoA-Delta-isomerase: CSCA_3616, CSCA_3622.
Acetoacetyl-CoA <=> Acetyl-CoA. 2 Acetyl-CoA <=> CoA + Acetoacetyl-CoA (R00238, EC 2.3.1.9). Catalysed by acetyl-CoA C-acetyltransferase: CSCA_1087, CSCA_2635, CSCA_3690, CSCA_4510.
Acetaldehyde <=> Acetyl-CoA. Acetaldehyde + CoA + NAD+ <=> Acetyl-CoA + NADH + H+ (R00228, EC 1.2.1.10). Catalysed by acetaldehyde dehydrogenase (acetylating): CSCA_1619, CSCA_4495; acetaldehyde dehydrogenase / alcohol dehydrogenase: CSCA_0076, CSCA_1267.
(R)-3-Hydroxybutanoyl-CoA <=> Crotonoyl-CoA. (R)-3-Hydroxybutanoyl-CoA <=> Crotonoyl-CoA + H2O (R03027, EC 4.2.1.55). Catalysed by 3-hydroxybutyryl-CoA dehydratase: CSCA_0421, CSCA_2634.
(2S)-Ethylmalonyl-CoA <=> (2R)-Ethylmalonyl-CoA (R09979, EC 5.1.99.1). Catalysed by methylmalonyl-CoA/ethylmalonyl-CoA epimerase: CSCA_5293.
Oxaloacetate + Acetyl-CoA <=> Citrate. Citrate + CoA <=> Acetyl-CoA + H2O + Oxaloacetate (R00351, EC 2.3.3.3). Catalysed by citrate (Re)-synthase: CSCA_3672.
2-Oxoglutarate <=> L-Glutamate. L-Glutamate + NADP+ + H2O <=> 2-Oxoglutarate + Ammonia + NADPH + H+ (R00248, EC 1.4.1.13, 1.4.1.4). Catalysed by glutamate dehydrogenase (NADP+): CSCA_1359; glutamate synthase (NADPH) large chain: CSCA_4803; glutamate synthase (NADPH) small chain: CSCA_2023, CSCA_2949, CSCA_4583, CSCA_5020.
L-Glutamate <=> L-threo-3-Methylaspartate. L-threo-3-Methylaspartate <=> L-Glutamate (R00262, EC 5.4.99.1). Catalysed by methylaspartate mutase sigma subunit: CSCA_4325; methylaspartate mutase epsilon subunit: CSCA_4327.
L-threo-3-Methylaspartate <=> Mesaconate. L-threo-3-Methylaspartate <=> Mesaconate + Ammonia (R03696, EC 4.3.1.2). Catalysed by methylaspartate ammonia-lyase: CSCA_4328.
5-Aminopentanoate <=> 5-Oxopentanoate. 5-Aminopentanoate + 2-Oxoglutarate <=> 5-Oxopentanoate + L-Glutamate (R02274, EC 2.6.1.48). Catalysed by 4-aminobutyrate aminotransferase / (S)-3-amino-2-methylpropionate transaminase / 5-aminovalerate transaminase: CSCA_3610.
L-Lysine <=> D-Lysine (R00460, EC 5.1.1.10). Catalysed by amino-acid racemase: CSCA_1166.
Glycine <=> L-Serine. 5,10-Methylenetetrahydrofolate + Glycine + H2O <=> Tetrahydrofolate + L-Serine (R00945, EC 2.1.2.1). Catalysed by glycine hydroxymethyltransferase: CSCA_2924.
2-Phospho-D-glycerate <=> Phosphoenolpyruvate. 2-Phospho-D-glycerate <=> Phosphoenolpyruvate + H2O (R00658, EC 4.2.1.11). Catalysed by enolase 1/2/3: CSCA_3824.
4-Methylbenzyl alcohol <=> p-Tolualdehyde. 4-Methylbenzyl alcohol + NAD+ <=> p-Tolualdehyde + NADH + H+ (R05282, EC 1.1.1.90). Catalysed by aryl-alcohol dehydrogenase: CSCA_4448.
2-Methylbenzyl alcohol <=> 2-Methylbenzaldehyde. 2-Methylbenzyl alcohol + NAD+ <=> 2-Methylbenzaldehyde + NADH + H+ (R05348, EC 1.1.1.90). Catalysed by aryl-alcohol dehydrogenase: CSCA_4448.
3-Methylbenzyl alcohol <=> 3-Methylbenzaldehyde. 3-Methylbenzyl alcohol + NAD+ <=> 3-Methylbenzaldehyde + NADH + H+ (R05347, EC 1.1.1.90). Catalysed by aryl-alcohol dehydrogenase: CSCA_4448.
(3S)-3-Hydroxyadipyl-CoA <=> 3-Oxoadipyl-CoA. (3S)-3-Hydroxyadipyl-CoA + NAD+ <=> 3-Oxoadipyl-CoA + NADH + H+ (R06941, EC 1.1.1.157). Catalysed by 3-hydroxybutyryl-CoA dehydrogenase: CSCA_1091, CSCA_2636, CSCA_3691.
CO2 <=> Formylmethanofuran. Formylmethanofuran + 2 Oxidized ferredoxin + H2O <=> Methanofuran + 2 Reduced ferredoxin + CO2 + 2 H+ (R03015, EC 1.2.7.12). Catalysed by formylmethanofuran dehydrogenase subunit E: CSCA_3565.
Coenzyme M 7-mercaptoheptanoylthreonine-phosphate heterodisulfide <=> Coenzyme B + Coenzyme M. Coenzyme B + Coenzyme M + 2 Reduced ferredoxin + 2 CO2 + 2 H+ <=> Coenzyme M 7-mercaptoheptanoylthreonine-phosphate heterodisulfide + 2 Oxidized ferredoxin + 2 Formate (R11944, EC 1.8.98.6). Catalysed by formate dehydrogenase (coenzyme F420) alpha subunit: CSCA_0253.
Acetyl-CoA <=> 5-Methyl-5,6,7,8-tetrahydromethanopterin. Acetyl-CoA + 5,6,7,8-Tetrahydromethanopterin <=> CoA + 5-Methyl-5,6,7,8-tetrahydromethanopterin + CO (R09096). Catalysed by acetyl-CoA decarbonylase/synthase, CODH/ACS complex subunit delta: CSCA_4548; acetyl-CoA decarbonylase/synthase, CODH/ACS complex subunit gamma: CSCA_4549.
(2R)-O-Phospho-3-sulfolactate <=> (2R)-3-Sulfolactate. (2R)-O-Phospho-3-sulfolactate + H2O <=> (2R)-3-Sulfolactate + Orthophosphate (R05789, EC 3.1.3.71). Catalysed by 2-phosphosulfolactate phosphatase: CSCA_4209.
L-Aspartate <=> 4-Phospho-L-aspartate. ATP + L-Aspartate <=> ADP + 4-Phospho-L-aspartate (R00480, EC 2.7.2.4). Catalysed by aspartate kinase: CSCA_1207, CSCA_1690, CSCA_2770.
4-Phospho-L-aspartate <=> L-Aspartate 4-semialdehyde. L-Aspartate 4-semialdehyde + Orthophosphate + NADP+ <=> 4-Phospho-L-aspartate + NADPH + H+ (R02291, EC 1.2.1.11). Catalysed by aspartate-semialdehyde dehydrogenase: CSCA_1689, CSCA_4742.
L-Ribulose 5-phosphate <=> D-Xylulose 5-phosphate (R05850, EC 5.1.3.4). Catalysed by L-ribulose-5-phosphate 4-epimerase: CSCA_1190, CSCA_3593.
Dimethylamine <=> 2-(Methylthio)ethanesulfonate. Dimethylamine + Coenzyme M <=> 2-(Methylthio)ethanesulfonate + Methylamine (R09999, EC 2.1.1.247, 2.1.1.249). Catalysed by dimethylamine corrinoid protein: CSCA_1503, CSCA_3254.
D-Fructose 6-phosphate <=> D-Fructose 1,6-bisphosphate. ATP + D-Fructose 6-phosphate <=> ADP + D-Fructose 1,6-bisphosphate (R00756, EC 2.7.1.11). Catalysed by 6-phosphofructokinase 1: CSCA_0363, CSCA_4418.
Oxaloacetate <=> Phosphoenolpyruvate. ATP + Oxaloacetate <=> ADP + Phosphoenolpyruvate + CO2 (R00341, EC 4.1.1.49). Catalysed by phosphoenolpyruvate carboxykinase (ATP): CSCA_3681.
Sulfite <=> Hydrogen sulfide. Hydrogen sulfide + 3 NADP+ + 3 H2O <=> Sulfite + 3 NADPH + 3 H+ (R00858, EC 1.8.1.2). Catalysed by anaerobic sulfite reductase subunit C: CSCA_2745; anaerobic sulfite reductase subunit A: CSCA_2747; anaerobic sulfite reductase subunit B: CSCA_2746.
Benzyl alcohol <=> Benzaldehyde. Benzyl alcohol + NAD+ <=> Benzaldehyde + NADH + H+ (R01763, EC 1.1.1.90). Catalysed by aryl-alcohol dehydrogenase: CSCA_4448.
